One subsystem of Lactobacillus crispatus strain VMC2 (Tjmoutinho/Lactobacillus), a genome-scale metabolic model of Lactobacillus crispatus: 6 reactions and 8 genes.
The model file names no subsystems; reactions are grouped by the subsystem or pathway that their identifiers have in BiGG, VMH, KEGG or MetaCyc, so a group may be only a fragment of its pathway.

1. (S)-2-Methyl-3-oxopropanoyl-CoA:pyruvate carboxyltransferase, EC 2.1.3.1
   Pyruvate + D-methylmalonyl-CoA <-> Oxaloacetate + Propionyl-CoA  (cytosol)
   Genes: 47770__SBML_DOT#SBML_DOT__peg_._1403

2. Malonyl-CoA:pyruvate carboxytransferase, EC 2.1.3.1
   Pyruvate + Malonyl-CoA <-> Acetyl-CoA + Oxaloacetate  (cytosol)
   Genes: 47770__SBML_DOT#SBML_DOT__peg_._1403

3. propanoyl-CoA:phosphate propanoyltransferase, EC 2.3.1.-, 2.3.1.222, 2.3.1.8
   Phosphate + Propionyl-CoA <-> CoA + Propionyl phosphate  (cytosol)
   Genes: 47770__SBML_DOT#SBML_DOT__peg_._1986

4. ATP:propanoate phosphotransferase, EC 2.7.2.1, 2.7.2.15
   ATP + Propionate <-> ADP + Propionyl phosphate  (cytosol)
   Genes: 47770__SBML_DOT#SBML_DOT__peg_._1456 or 47770__SBML_DOT#SBML_DOT__peg_._1647

5. 3-oxopropanoate:NADP+ oxidoreductase (CoA-malonylating), EC 1.2.1.-, 1.2.1.18, 1.2.1.75
   NADP + CoA + 3-Oxopropanoate <-> NADPH + H+ + Malonyl-CoA  (cytosol)
   Genes: 47770__SBML_DOT#SBML_DOT__peg_._2173

6. 2-Hydroxybutyrate:NAD+ oxidoreductase, EC 1.1.1.27
   NAD + 2-Hydroxybutyrate <-> NADH + H+ + 2-Oxobutyrate  (cytosol)
   Genes: 47770__SBML_DOT#SBML_DOT__peg_._1269 or 47770__SBML_DOT#SBML_DOT__peg_._418 or 47770__SBML_DOT#SBML_DOT__peg_._54

Subsystem: Propanoate metabolism